One subsystem of AGORA2 Shigella flexneri CDC 796 83, a genome-scale metabolic model of Shigella flexneri CDC 796 83, version 2.01: 13 reactions and 12 genes.

1. N-Acetylneuraminate lyase, EC 4.1.3.3
   N-acetylneuraminate => N-acetyl-D-mannosamine + Pyruvate  (cytosol)
   Genes: SGF_RS16005

2. N-Acetyl-D-Mannosamine Kinase, EC 2.7.1.60
   N-acetyl-D-mannosamine + ATP => N-acetyl-D-mannosamine 6-phosphate(2-) + ADP + H+  (cytosol)

3. N-acetylmannosamine 6-phosphate epimerase, EC 5.1.3.9
   N-acetyl-D-mannosamine 6-phosphate(2-) <=> N-acetyl-D-glucosamine 6-phosphate(2-)  (cytosol)
   Genes: SGF_RS16015

4. N-Acetylglucosamine-6-Phosphate Deacetylase, EC 3.5.1.25
   N-acetyl-D-glucosamine 6-phosphate(2-) + H2O => Acetate + D-Glucosamine 6-phosphate  (cytosol)
   Genes: SGF_RS01015

5. Glucosamine-6-Phosphate Deaminase, EC 3.5.99.6
   D-Glucosamine 6-phosphate + H2O => D-Fructose 6-phosphate + Ammonium  (cytosol)
   Genes: SGF_RS01020

6. Glutamine-Fructose-6-Phosphate Transaminase, EC 2.6.1.16
   D-Fructose 6-phosphate + L-glutamine => D-Glucosamine 6-phosphate + L-glutamate  (cytosol)
   Genes: 945360.3.1514.peg

7. UDP-N-acetyl-D-glucosamine 2-epimerase (Hydrolysis), EC 3.2.1.183, 5.1.3.14, 5.1.3.7
   H2O + UDP-N-acetyl-alpha-D-glucosamine(2-) <=> N-acetyl-D-mannosamine + H+ + UDP  (cytosol)
   Genes: SGF_RS10935

8. UDP-N-Acetylglucosamine Diphosphorylase, EC 2.7.7.23
   N-Acetyl-D-glucosamine 1-phosphate + H+ + UTP => Diphosphate + UDP-N-acetyl-alpha-D-glucosamine(2-)  (cytosol)
   Genes: 945360.3.1513_5_4.peg

9. UDP-N-acetylglucosamine 2-epimerase, EC 5.1.3.14
   UDP-N-acetyl-alpha-D-glucosamine(2-) <=> UDP-N-acetyl-D-mannosamine  (cytosol)
   Genes: SGF_RS10935

10. UDP-N-acetyl-D-mannosamine oxidoreductase, EC 1.1.1.336
   H2O + 2 NAD+ + UDP-N-acetyl-D-mannosamine => 3 H+ + 2 NADH + UDP-N-acetyl-D-mannosaminouronate  (cytosol)
   Genes: SGF_RS10930

11. UDP-N-Acetylglucosamine 4-Epimerase, EC 5.1.3.7
   UDP-N-acetyl-alpha-D-glucosamine(2-) <=> UDP-N-acetyl-D-galactosamine(2-)  (cytosol)
   Genes: SGF_RS04915 or (SGF_RS12325 or SGF_RS04915)

12. UDP-N-acetylglucosamine acyltransferase, EC 2.3.1.129
   (R)-3-Hydroxytetradecanoyl-[acyl-carrier protein] + UDP-N-acetyl-alpha-D-glucosamine(2-) <=> acyl carrier protein + UDP-3-O-(3-hydroxytetradecanoyl)-N-acetylglucosamine  (cytosol)
   Genes: SGF_RS15740

13. UDP-N-acetylglucosamine 1-carboxyvinyltransferase (EC 2.5.1.7)
   Phosphoenolpyruvate + UDP-N-acetyl-alpha-D-glucosamine(2-) <=> phosphate + UDP-N-acetyl-3-O-(1-carboxyvinyl)-D-glucosamine  (cytosol)
   Genes: SGF_RS16135

Subsystem: Aminosugar metabolism